A KEGG organism pathway
Organism: Myroides sp. JBRI-B21084 (Prokaryotes > Bacteria > Bacteroidota > Myroides)
Projected from a reference pathway through KEGG orthologs, so not all of it need apply to this organism.

Reactions:
  Acetyl-CoA => Malonyl-CoA. ATP + Acetyl-CoA + HCO3- <=> ADP + Orthophosphate + Malonyl-CoA (R00742, EC 6.4.1.2). Catalysed by acetyl-CoA carboxylase, biotin carboxylase subunit: accC (P3875_08925), accC (P3875_10850); acetyl-CoA carboxylase carboxyl transferase subunit alpha: P3875_08180; acetyl-CoA carboxylase carboxyl transferase subunit beta: accD (P3875_00940); acetyl-CoA carboxylase biotin carboxyl carrier protein: accB (P3875_10855).
  (S)-Methylmalonyl-CoA => (R)-Methylmalonyl-CoA. (R)-Methylmalonyl-CoA <=> (S)-Methylmalonyl-CoA (R02765, EC 5.1.99.1). Catalysed by methylmalonyl-CoA/ethylmalonyl-CoA epimerase: mce (P3875_01315).
  (R)-Methylmalonyl-CoA <=> Succinyl-CoA (R00833, EC 5.4.99.2). Catalysed by methylmalonyl-CoA mutase: scpA (P3875_00295), P3875_00300.
  Succinate <=> Fumarate. Quinone + Succinate <=> Hydroquinone + Fumarate (R02164, EC 1.3.5.1). Catalysed by succinate dehydrogenase flavoprotein subunit: P3875_10150; succinate dehydrogenase iron-sulfur subunit: P3875_10160; succinate dehydrogenase cytochrome b subunit: P3875_10145.
  Fumarate <=> (S)-Malate. (S)-Malate <=> Fumarate + H2O (R01082, EC 4.2.1.2). Catalysed by fumarate hydratase, class I: P3875_11110; fumarate hydratase, class II: fumC (P3875_01515).
  Acetoacetyl-CoA => Acetyl-CoA. 2 Acetyl-CoA <=> CoA + Acetoacetyl-CoA (R00238, EC 2.3.1.9). Catalysed by acetyl-CoA C-acetyltransferase: P3875_02020.
  Succinate => Succinyl-CoA. ATP + Succinate + CoA <=> ADP + Orthophosphate + Succinyl-CoA (R00405, EC 6.2.1.5). Catalysed by succinyl-CoA synthetase alpha subunit: sucD (P3875_05675); succinyl-CoA synthetase beta subunit: sucC (P3875_08495).
  2-Oxoglutarate => Isocitrate. Isocitrate + NADP+ <=> 2-Oxoglutarate + CO2 + NADPH + H+ (R00267, EC 1.1.1.42). Catalysed by isocitrate dehydrogenase: P3875_08235.
  Isocitrate => cis-Aconitate. Isocitrate <=> cis-Aconitate + H2O (R01900, EC 4.2.1.3). Catalysed by aconitate hydratase 2 / 2-methylisocitrate dehydratase: P3875_07520; aconitate hydratase A / 2-methylisocitrate dehydratase: P3875_07515.
  cis-Aconitate => Citrate. Citrate <=> cis-Aconitate + H2O (R01325, EC 4.2.1.3). Catalysed by aconitate hydratase 2 / 2-methylisocitrate dehydratase: P3875_07520; aconitate hydratase A / 2-methylisocitrate dehydratase: P3875_07515.
  10-Formyltetrahydrofolate => 5,10-Methenyltetrahydrofolate. 5,10-Methenyltetrahydrofolate + H2O <=> 10-Formyltetrahydrofolate + H+ (R01655, EC 3.5.4.9). Catalysed by methylenetetrahydrofolate dehydrogenase (NADP+) / methenyltetrahydrofolate cyclohydrolase: P3875_05070.
  5,10-Methenyltetrahydrofolate => 5,10-Methylenetetrahydrofolate. 5,10-Methylenetetrahydrofolate + NADP+ <=> 5,10-Methenyltetrahydrofolate + NADPH (R01220, EC 1.5.1.5). Catalysed by methylenetetrahydrofolate dehydrogenase (NADP+) / methenyltetrahydrofolate cyclohydrolase: P3875_05070.
  5,10-Methylenetetrahydrofolate => 5-Methyltetrahydrofolate. 5-Methyltetrahydrofolate + NAD+ <=> 5,10-Methylenetetrahydrofolate + NADH + H+ (R07168, EC 1.5.1.54). Catalysed by methylenetetrahydrofolate reductase (NADH): metF (P3875_00775).
  Acetate => Acetyl-CoA. ATP + Acetate + CoA <=> AMP + Diphosphate + Acetyl-CoA (R00235, EC 6.2.1.1). Catalysed by acetyl-CoA synthetase: acs (P3875_08640).

The pathway described above: Carbon fixation pathways in prokaryotes - Myroides sp. JBRI-B21084
KEGG pathway mcla00720
Class: Metabolism > Energy metabolism
